AGORA2 Ruminiclostridium sp KB18: Glutamate metabolism
Organism: Ruminiclostridium sp KB18
5 reactions and 9 genes.

1. glutamate racemase (GLUR), EC 5.1.1.3
   D-Glutamate ⇌ L-glutamate  (cytosol)
   Genes: A4V00_RS14570
   MetaNetX MNXR31606

2. Glutamine Synthetase (GLNS), EC 6.3.1.2
   ATP + L-glutamate + Ammonium → ADP + L-glutamine + H+ + phosphate  (cytosol)
   Genes: (A4V00_RS15540 or A4V00_RS15405) or A4V00_RS15520
   Rhea 16172; KEGG R00253; MetaNetX MNXR100024

3. glutaminase (GLUN), EC 1.4.1.13, 1.4.7.1, 3.5.1.2, 3.5.1.38, 4.3.3.6, 6.3.4.2, 6.3.5.2, 6.3.5.4, 6.3.5.5
   L-glutamine + H2O → L-glutamate + Ammonium  (cytosol)
   Genes: A4V00_RS05665 or A4V00_RS07585
   Rhea 15892; KEGG R00256; MetaNetX MNXR100030

4. glutamate dehydrogenase (NADP) (GLUDy), EC 1.4.1.4
   L-glutamate + H2O + NADP+ ⇌ 2-Oxoglutarate + H+ + NADPH + Ammonium  (cytosol)
   Genes: A4V00_RS14625
   MetaNetX MNXR82980

5. L-Glutamate:NADP+ oxidoreductase (transaminating) (GLUOX), EC 1.4.1.13
   2 L-glutamate + NADP+ ⇌ 2-Oxoglutarate + L-glutamine + H+ + NADPH  (cytosol)
   Genes: A4V00_RS15530 and A4V00_RS06790
   MetaNetX MNXR31609